A KEGG organism pathway
Organism: Prescottella defluvii (Prokaryotes > Bacteria > Actinomycetota > Prescottella)
Derived from the reference map by orthology, which does not show that the pathway is active here.
Only part of this genome's gene assignments is listed here. (part 1 of 2)

[Reaction sequence 1 (genes listed for only part of it)]
1. trans-Cinnamate <=> cis-3-(3-Carboxyethenyl)-3,5-cyclohexadiene-1,2-diol. trans-Cinnamate + Oxygen + NADH + H+ <=> cis-3-(3-Carboxyethenyl)-3,5-cyclohexadiene-1,2-diol + NAD+ (R06783, EC 1.14.12.19). Catalysed by 3-phenylpropionate/trans-cinnamate dioxygenase ferredoxin reductase component: P9209_07140, P9209_10885; 3-phenylpropionate/trans-cinnamate dioxygenase subunit alpha: P9209_11035; 3-phenylpropionate/trans-cinnamate dioxygenase ferredoxin component: P9209_11025.
2. cis-3-(3-Carboxyethenyl)-3,5-cyclohexadiene-1,2-diol <=> trans-2,3-Dihydroxycinnamate. Reaction R06785.
3. From the substrate of step 1: trans-Cinnamate => trans-3-Hydroxycinnamate. Reaction R06781.
4. trans-3-Hydroxycinnamate <=> trans-2,3-Dihydroxycinnamate. trans-3-Hydroxycinnamate + Oxygen + NADH + H+ <=> trans-2,3-Dihydroxycinnamate + H2O + NAD+ (R06787, EC 1.14.13.127). Catalysed by 3-(3-hydroxy-phenyl)propionate hydroxylase: P9209_04565, P9209_05170.
5. trans-2,3-Dihydroxycinnamate <=> 2-Hydroxy-6-ketononatrienedioate. trans-2,3-Dihydroxycinnamate + Oxygen <=> 2-Hydroxy-6-ketononatrienedioate (R06788, EC 1.13.11.16). Catalysed by 2,3-dihydroxyphenylpropionate 1,2-dioxygenase: P9209_05905, P9209_10945.
6. 2-Hydroxy-6-ketononatrienedioate <=> 2-Hydroxy-2,4-pentadienoate. 2-Hydroxy-6-ketononatrienedioate + H2O <=> 2-Hydroxy-2,4-pentadienoate + Fumarate (R06789, EC 3.7.1.14). Catalysed by 2-hydroxy-6-oxonona-2,4-dienedioate hydrolase: P9209_05910.
7. 2-Hydroxy-2,4-pentadienoate <=> 4-Hydroxy-2-oxopentanoate. 2-Hydroxy-2,4-pentadienoate + H2O <=> 4-Hydroxy-2-oxopentanoate (R02601, EC 4.2.1.80). Catalysed by 2-keto-4-pentenoate hydratase: P9209_11040.
8. 4-Hydroxy-2-oxopentanoate <=> Acetaldehyde. Acetaldehyde + Pyruvate <=> 4-Hydroxy-2-oxopentanoate (R00750, EC 4.1.3.39). Catalysed by 4-hydroxy 2-oxovalerate aldolase: dmpG (P9209_14100).
9. Acetaldehyde <=> Acetyl-CoA. Acetaldehyde + CoA + NAD+ <=> Acetyl-CoA + NADH + H+ (R00228, EC 1.2.1.10). Catalysed by acetaldehyde dehydrogenase: P9209_29095.

[Reaction sequence 2 (genes listed for only part of it)]
1. CO2 + D-Ribulose 1,5-bisphosphate <=> 3-Phospho-D-glycerate. Reaction R00024.
2. 3-Phospho-D-glycerate <=> 3-Phospho-D-glyceroyl phosphate. ATP + 3-Phospho-D-glycerate <=> ADP + 3-Phospho-D-glyceroyl phosphate (R01512, EC 2.7.2.3). Catalysed by phosphoglycerate kinase: P9209_20090.
3. 3-Phospho-D-glyceroyl phosphate <=> D-Glyceraldehyde 3-phosphate. D-Glyceraldehyde 3-phosphate + Orthophosphate + NAD+ <=> 3-Phospho-D-glyceroyl phosphate + NADH + H+ (R01061, EC 1.2.1.12). Catalysed by glyceraldehyde 3-phosphate dehydrogenase (phosphorylating): P9209_04240.
4. D-Glyceraldehyde 3-phosphate <=> Glycerone phosphate (R01015, EC 5.3.1.1). Catalysed by triosephosphate isomerase (TIM): tpiA (P9209_20085).
5. D-Glyceraldehyde 3-phosphate + Glycerone phosphate <=> D-Fructose 1,6-bisphosphate. D-Fructose 1,6-bisphosphate <=> Glycerone phosphate + D-Glyceraldehyde 3-phosphate (R01068, EC 4.1.2.13). Catalysed by fructose-bisphosphate aldolase, class II: fbaA (P9209_08390).
6. D-Fructose 1,6-bisphosphate <=> D-Fructose 6-phosphate. D-Fructose 1,6-bisphosphate + H2O <=> D-Fructose 6-phosphate + Orthophosphate (R00762, EC 3.1.3.11). Catalysed by fructose-1,6-bisphosphatase II: glpX (P9209_25540).
7. D-Fructose 6-phosphate + D-Glyceraldehyde 3-phosphate <=> D-Erythrose 4-phosphate + D-Xylulose 5-phosphate (R01067, EC 2.2.1.1). Catalysed by transketolase: P9209_15940, P9209_15945, tkt (P9209_19970).
8. D-Erythrose 4-phosphate + Glycerone phosphate <=> Sedoheptulose 1,7-bisphosphate. Sedoheptulose 1,7-bisphosphate <=> Glycerone phosphate + D-Erythrose 4-phosphate (R01829, EC 4.1.2.13). Catalysed by fructose-bisphosphate aldolase, class II: fbaA.
9. From the product of step 7: D-Erythrose 4-phosphate + D-Fructose 6-phosphate <=> Sedoheptulose 7-phosphate + D-Glyceraldehyde 3-phosphate. Reaction R08575.
10. From the product of step 8: Sedoheptulose 1,7-bisphosphate <=> Sedoheptulose 7-phosphate. Reaction R01845.
11. Sedoheptulose 7-phosphate + D-Glyceraldehyde 3-phosphate <=> D-Ribose 5-phosphate + D-Xylulose 5-phosphate (R01641, EC 2.2.1.1). Catalysed by transketolase: P9209_15940, P9209_15945, tkt.
12. D-Ribose 5-phosphate <=> D-Ribulose 5-phosphate (R01056, EC 5.3.1.6). Catalysed by ribose 5-phosphate isomerase B: P9209_14045.
13. From the product of step 11: D-Xylulose 5-phosphate <=> D-Ribulose 5-phosphate. Reaction R01529.
14. D-Ribulose 5-phosphate <=> D-Ribulose 1,5-bisphosphate. Reaction R01523.

[Reaction sequence 3 (genes listed for only part of it)]
1. Phenylacetic acid <=> Phenylacetyl-CoA. ATP + Phenylacetic acid + CoA <=> AMP + Diphosphate + Phenylacetyl-CoA (R02539, EC 6.2.1.30). Catalysed by phenylacetate-CoA ligase: P9209_17015.
2. Phenylacetyl-CoA <=> 2-(1,2-Epoxy-1,2-dihydrophenyl)acetyl-CoA. Phenylacetyl-CoA + Oxygen + NADPH + H+ <=> 2-(1,2-Epoxy-1,2-dihydrophenyl)acetyl-CoA + H2O + NADP+ (R09838, EC 1.14.13.149). Catalysed by ring-1,2-phenylacetyl-CoA epoxidase subunit PaaA: paaA (P9209_07295); ring-1,2-phenylacetyl-CoA epoxidase subunit PaaB: paaB (P9209_07290); ring-1,2-phenylacetyl-CoA epoxidase subunit PaaC: paaC (P9209_07285).
3. 2-(1,2-Epoxy-1,2-dihydrophenyl)acetyl-CoA <=> 2-Oxepin-2(3H)-ylideneacetyl-CoA (R09837, EC 5.3.3.18). Catalysed by 2-(1,2-epoxy-1,2-dihydrophenyl)acetyl-CoA isomerase: P9209_07300, P9209_13225.
4. 2-Oxepin-2(3H)-ylideneacetyl-CoA <=> 3-Oxo-5,6-dehydrosuberyl-CoA semialdehyde. Reaction R09836.
5. 3-Oxo-5,6-dehydrosuberyl-CoA semialdehyde <=> 3-Oxo-5,6-dehydrosuberyl-CoA. Reaction R09820.
6. 3-Oxo-5,6-dehydrosuberyl-CoA <=> 5-Carboxy-2-pentenoyl-CoA. 3-Oxo-5,6-dehydrosuberyl-CoA + CoA <=> 5-Carboxy-2-pentenoyl-CoA + Acetyl-CoA (R09839, EC 2.3.1.223). Catalysed by 2-(1,2-epoxy-1,2-dihydrophenyl)acetyl-CoA isomerase: P9209_07300, P9209_13225.
7. 5-Carboxy-2-pentenoyl-CoA <=> (3S)-3-Hydroxyadipyl-CoA. 5-Carboxy-2-pentenoyl-CoA + H2O <=> (3S)-3-Hydroxyadipyl-CoA (R06942, EC 4.2.1.17). Catalysed by enoyl-CoA hydratase: P9209_23090, P9209_24820.
8. (3S)-3-Hydroxyadipyl-CoA <=> 3-Oxoadipyl-CoA. (3S)-3-Hydroxyadipyl-CoA + NAD+ <=> 3-Oxoadipyl-CoA + NADH + H+ (R06941, EC 1.1.1.157). Catalysed by 3-hydroxybutyryl-CoA dehydrogenase: P9209_06255, P9209_07305, P9209_09055, P9209_24840.
9. 3-Oxoadipyl-CoA <=> Succinyl-CoA. Succinyl-CoA + Acetyl-CoA <=> CoA + 3-Oxoadipyl-CoA (R00829, EC 2.3.1.16). Catalysed by acetyl-CoA acyltransferase: P9209_28205.

[Reaction sequence 4 (genes listed for only part of it)]
1. L-Aspartate <=> 4-Phospho-L-aspartate. Reaction R00480.
2. 4-Phospho-L-aspartate <=> L-Aspartate 4-semialdehyde. L-Aspartate 4-semialdehyde + Orthophosphate + NADP+ <=> 4-Phospho-L-aspartate + NADPH + H+ (R02291, EC 1.2.1.11). Catalysed by aspartate-semialdehyde dehydrogenase: P9209_00620.
3. L-Aspartate 4-semialdehyde <=> L-2,4-Diaminobutanoate. L-Glutamate + L-Aspartate 4-semialdehyde <=> 2-Oxoglutarate + L-2,4-Diaminobutanoate (R06977, EC 2.6.1.76). Catalysed by diaminobutyrate-2-oxoglutarate transaminase: ectB (P9209_14240).
4. L-2,4-Diaminobutanoate <=> N(gamma)-Acetyldiaminobutyrate. L-2,4-Diaminobutanoate + Acetyl-CoA <=> N(gamma)-Acetyldiaminobutyrate + CoA (R06978, EC 2.3.1.178). Catalysed by L-2,4-diaminobutyric acid acetyltransferase: ectA (P9209_14245).
5. N(gamma)-Acetyldiaminobutyrate <=> Ectoine. Reaction R06979.

[Reaction sequence 5 (genes listed for only part of it)]
1. Catechol <=> cis,cis-Muconate. Catechol + Oxygen <=> cis,cis-Muconate (R00817, EC 1.13.11.1). Catalysed by catechol 1,2-dioxygenase: catA (P9209_24900).
2. cis,cis-Muconate <=> (S)-5-Oxo-2,5-dihydrofuran-2-acetate (R06989, EC 5.5.1.1). Catalysed by muconate cycloisomerase: P9209_24895.
3. (S)-5-Oxo-2,5-dihydrofuran-2-acetate <=> 2-Oxo-2,3-dihydrofuran-5-acetate. Reaction R06990.
4. 2-Oxo-2,3-dihydrofuran-5-acetate <=> 3-Oxoadipate. 2-Oxo-2,3-dihydrofuran-5-acetate + H2O <=> 3-Oxoadipate (R02991, EC 3.1.1.24). Catalysed by 3-oxoadipate enol-lactonase / 4-carboxymuconolactone decarboxylase: pcaD (P9209_11880).

[Further reactions]
- Acetyl-CoA <=> Malonyl-CoA. ATP + Acetyl-CoA + HCO3- <=> ADP + Orthophosphate + Malonyl-CoA (R00742, EC 6.4.1.2). Catalysed by acetyl-CoA/propionyl-CoA carboxylase carboxyl transferase subunit: P9209_14730.
- 3-Hydroxypropionyl-CoA <=> Propenoyl-CoA. 3-Hydroxypropionyl-CoA <=> Propenoyl-CoA + H2O (R03045, EC 4.2.1.116, 4.2.1.17). Catalysed by enoyl-CoA hydratase: P9209_23090, P9209_24820; 3-hydroxypropionyl-coenzyme A dehydratase: P9209_05995.
- Propanoyl-CoA <=> (S)-Methylmalonyl-CoA. ATP + Propanoyl-CoA + HCO3- <=> ADP + Orthophosphate + (S)-Methylmalonyl-CoA (R01859, EC 6.4.1.3). Catalysed by acetyl-CoA/propionyl-CoA carboxylase carboxyl transferase subunit: P9209_14730.
- (S)-Methylmalonyl-CoA <=> (R)-Methylmalonyl-CoA. (R)-Methylmalonyl-CoA <=> (S)-Methylmalonyl-CoA (R02765, EC 5.1.99.1). Catalysed by methylmalonyl-CoA/ethylmalonyl-CoA epimerase: mce (P9209_22800).
- Succinate <=> Fumarate. Quinone + Succinate <=> Hydroquinone + Fumarate (R02164, EC 1.3.5.1). Catalysed by succinate dehydrogenase flavoprotein subunit: P9209_16580; succinate dehydrogenase iron-sulfur subunit: P9209_11445; succinate dehydrogenase membrane anchor subunit: P9209_11455.
- Crotonoyl-CoA <=> (S)-3-Hydroxybutanoyl-CoA. (S)-3-Hydroxybutanoyl-CoA <=> Crotonoyl-CoA + H2O (R03026, EC 4.2.1.17). Catalysed by enoyl-CoA hydratase: P9209_23090, P9209_24820.
- Acetoacetyl-CoA <=> Acetyl-CoA. 2 Acetyl-CoA <=> CoA + Acetoacetyl-CoA (R00238, EC 2.3.1.16, 2.3.1.9). Catalysed by acetyl-CoA C-acetyltransferase: P9209_05580, P9209_05725, P9209_21850, P9209_26820, P9209_27410, P9209_28940; acetyl-CoA acyltransferase: P9209_28205.
- 2-Hydroxymuconate <=> gamma-Oxalocrotonate (R03966, EC 5.3.2.6). Catalysed by 4-oxalocrotonate tautomerase: P9209_17505.
- gamma-Oxalocrotonate <=> 2-Hydroxy-2,4-pentadienoate. gamma-Oxalocrotonate <=> 2-Hydroxy-2,4-pentadienoate + CO2 (R02602, EC 4.1.1.77). Catalysed by 2-oxo-3-hexenedioate decarboxylase: P9209_00360.
- 2-Hydroxy-5-methyl-cis,cis-muconate <=> 2-Oxo-5-methyl-cis-muconate (R05389, EC 5.3.2.6). Catalysed by 4-oxalocrotonate tautomerase: P9209_17505.
- 2-Oxo-5-methyl-cis-muconate <=> 2-Hydroxy-cis-hex-2,4-dienoate. 2-Oxo-5-methyl-cis-muconate <=> 2-Hydroxy-cis-hex-2,4-dienoate + CO2 (R05374, EC 4.1.1.77). Catalysed by 2-oxo-3-hexenedioate decarboxylase: P9209_00360.
- Pyruvate <=> Phosphoenolpyruvate. ATP + Pyruvate + H2O <=> AMP + Phosphoenolpyruvate + Orthophosphate (R00199, EC 2.7.9.2). Catalysed by pyruvate, water dikinase: P9209_10905.
- Succinate <=> Succinyl-CoA. ATP + Succinate + CoA <=> ADP + Orthophosphate + Succinyl-CoA (R00405, EC 6.2.1.5). Catalysed by succinyl-CoA synthetase beta subunit: sucC (P9209_26425).
- 2-Oxoglutarate <=> Isocitrate. Isocitrate + NADP+ <=> 2-Oxoglutarate + CO2 + NADPH + H+ (R00267, EC 1.1.1.42). Catalysed by isocitrate dehydrogenase: P9209_11400.
- Acetoacetyl-CoA <=> (R)-3-Hydroxybutanoyl-CoA. (R)-3-Hydroxybutanoyl-CoA + NADP+ <=> Acetoacetyl-CoA + NADPH + H+ (R01977, EC 1.1.1.36). Catalysed by acetoacetyl-CoA reductase: P9209_04155.
- (2S)-Ethylmalonyl-CoA <=> (2R)-Ethylmalonyl-CoA (R09979, EC 5.1.99.1). Catalysed by methylmalonyl-CoA/ethylmalonyl-CoA epimerase: mce.
- Oxaloacetate + Acetyl-CoA <=> Citrate. Citrate + CoA <=> Acetyl-CoA + H2O + Oxaloacetate (R00351, EC 2.3.3.1). Catalysed by citrate synthase: P9209_27310.
- Isocitrate <=> Oxalosuccinate. Isocitrate + NADP+ <=> Oxalosuccinate + NADPH + H+ (R01899, EC 1.1.1.42). Catalysed by isocitrate dehydrogenase: P9209_11400.
- Oxalosuccinate <=> 2-Oxoglutarate. Oxalosuccinate <=> 2-Oxoglutarate + CO2 (R00268, EC 1.1.1.42). Catalysed by isocitrate dehydrogenase: P9209_11400.
- 2-Oxoglutarate <=> L-Glutamate. L-Glutamate + NADP+ + H2O <=> 2-Oxoglutarate + Ammonia + NADPH + H+ (R00248, EC 1.4.1.13, 1.4.1.3). Catalysed by glutamate dehydrogenase (NAD(P)+): P9209_07195; glutamate synthase (NADPH) small chain: P9209_03260, P9209_17565.
- 5-Aminopentanoate <=> 5-Oxopentanoate. 5-Aminopentanoate + 2-Oxoglutarate <=> 5-Oxopentanoate + L-Glutamate (R02274, EC 2.6.1.48). Catalysed by 4-aminobutyrate aminotransferase / (S)-3-amino-2-methylpropionate transaminase / 5-aminovalerate transaminase: gabT (P9209_29340).
- 5-Oxopentanoate <=> Glutarate. 5-Oxopentanoate + NAD+ + H2O <=> Glutarate + NADH + H+ (R02401, EC 1.2.1.20). Catalysed by succinate-semialdehyde dehydrogenase / glutarate-semialdehyde dehydrogenase: P9209_05615, P9209_26455, P9209_29345.
- D-Glycerate <=> 2-Phospho-D-glycerate. D-Glycerate + ATP <=> 2-Phospho-D-glycerate + ADP (R08572, EC 2.7.1.165). Catalysed by glycerate 2-kinase: P9209_15085.
- Acetate <=> Acetyl phosphate. ATP + Acetate <=> ADP + Acetyl phosphate (R00315, EC 2.7.2.1). Catalysed by acetate kinase: P9209_08635.
- 10-Formyltetrahydrofolate <=> 5,10-Methenyltetrahydrofolate. 5,10-Methenyltetrahydrofolate + H2O <=> 10-Formyltetrahydrofolate + H+ (R01655, EC 3.5.4.9). Catalysed by methylenetetrahydrofolate dehydrogenase (NADP+) / methenyltetrahydrofolate cyclohydrolase: P9209_11370.
- 5,10-Methenyltetrahydrofolate <=> 5,10-Methylenetetrahydrofolate. 5,10-Methylenetetrahydrofolate + NADP+ <=> 5,10-Methenyltetrahydrofolate + NADPH (R01220, EC 1.5.1.5). Catalysed by methylenetetrahydrofolate dehydrogenase (NADP+) / methenyltetrahydrofolate cyclohydrolase: P9209_11370.
- 5,10-Methylenetetrahydrofolate <=> 5-Methyltetrahydrofolate. 5-Methyltetrahydrofolate + NAD+ <=> 5,10-Methylenetetrahydrofolate + NADH + H+ (R07168, EC 1.5.1.54). Catalysed by methylenetetrahydrofolate reductase (NADH): metF (P9209_15295).
- Cadaverine <=> 5-Aminopentanal. Cadaverine + 2-Oxoglutarate <=> 5-Aminopentanal + L-Glutamate (R12214, EC 2.6.1.82). Catalysed by putrescine aminotransferase: P9209_26590.
- (2S)-2-Phospholactate <=> (2S)-Lactyl-2-diphospho-5'-guanosine. (2S)-2-Phospholactate + GTP <=> (2S)-Lactyl-2-diphospho-5'-guanosine + Diphosphate (R09397, EC 2.7.7.68). Catalysed by 2-phospho-L-lactate/phosphoenolpyruvate guanylyltransferase: P9209_13175.
- 3-Oxopropanoate <=> Acetyl-CoA. 3-Oxopropanoate + CoA + NAD+ <=> Acetyl-CoA + CO2 + NADH + H+ (R00705, EC 1.2.1.18, 1.2.1.27). Catalysed by malonate-semialdehyde dehydrogenase (acetylating) / methylmalonate-semialdehyde dehydrogenase: P9209_23115, P9209_29355.
- 3-Oxopropanoate <=> Acetyl-CoA. 3-Oxopropanoate + CoA + NADP+ <=> Acetyl-CoA + CO2 + NADPH + H+ (R00706, EC 1.2.1.18). Catalysed by malonate-semialdehyde dehydrogenase (acetylating) / methylmalonate-semialdehyde dehydrogenase: P9209_23115, P9209_29355.
- D-Fructose 6-phosphate <=> D-Fructose 1,6-bisphosphate. ATP + D-Fructose 6-phosphate <=> ADP + D-Fructose 1,6-bisphosphate (R00756, EC 2.7.1.11). Catalysed by ATP-dependent phosphofructokinase / diphosphate-dependent phosphofructokinase: P9209_13030.
- Sulfate <=> Adenylyl sulfate. ATP + Sulfate <=> Diphosphate + Adenylyl sulfate (R00529, EC 2.7.7.4). Catalysed by bifunctional enzyme CysN/CysC: cysC (P9209_23005); sulfate adenylyltransferase subunit 2: cysD (P9209_02075), cysD (P9209_23010).
- Adenylyl sulfate <=> 3'-Phosphoadenylyl sulfate. ATP + Adenylyl sulfate <=> ADP + 3'-Phosphoadenylyl sulfate (R00509, EC 2.7.1.25). Catalysed by bifunctional enzyme CysN/CysC: cysC.
- Nitrite <=> Nitrate. Nitrite + Acceptor + H2O <=> Nitrate + Reduced acceptor (R00798, EC 1.7.99.-). Catalysed by assimilatory nitrate reductase electron transfer subunit: P9209_12230.
- 2-Methylcitrate <=> (Z)-But-2-ene-1,2,3-tricarboxylate. 2-Methylcitrate <=> (Z)-But-2-ene-1,2,3-tricarboxylate + H2O (R04424, EC 4.2.1.79). Catalysed by 2-methylcitrate dehydratase: P9209_27770.
- (S)-Malate <=> Oxaloacetate. (S)-Malate + Quinone <=> Oxaloacetate + Hydroquinone (R00361, EC 1.1.5.4). Catalysed by malate dehydrogenase (quinone): P9209_18025, mqo (P9209_22185).
- Acetaldehyde <=> Acetate. Acetaldehyde + NAD+ + H2O <=> Acetate + NADH + H+ (R00710, EC 1.2.1.3). Catalysed by aldehyde dehydrogenase (NAD+): P9209_10875, P9209_12470, P9209_25170.
- Acetaldehyde <=> Acetate. Acetaldehyde + NADP+ + H2O <=> Acetate + NADPH + H+ (R00711, EC 1.2.1.-). Catalysed by aldehyde dehydrogenase: P9209_16095.
- Succinate + 2-Hydroxy-2,4-pentadienoate <=> 2-Hydroxy-6-oxonona-2,4-diene-1,9-dioate. 2-Hydroxy-2,4-pentadienoate + Succinate <=> 2-Hydroxy-6-oxonona-2,4-diene-1,9-dioate + H2O (R02603, EC 3.7.1.14). Catalysed by 2-hydroxy-6-oxonona-2,4-dienedioate hydrolase: P9209_05910.
- Succinate <=> Succinyl-CoA. Succinyl-CoA + Acetate <=> Acetyl-CoA + Succinate (R10343, EC 2.8.3.18). Catalysed by succinyl-CoA:acetate CoA-transferase: P9209_04715.
- Fumarate + Acetoacetate <=> 4-Fumarylacetoacetate. Acetoacetate + Fumarate <=> 4-Fumarylacetoacetate + H2O (R01364, EC 3.7.1.2). Catalysed by fumarylacetoacetase: fahA (P9209_05315).
- Pyruvate <=> Phosphoenolpyruvate. ATP + Pyruvate <=> ADP + Phosphoenolpyruvate (R00200, EC 2.7.1.40). Catalysed by pyruvate kinase: pyk (P9209_00825), pyk (P9209_17570).
- Phosphoenolpyruvate <=> Enolpyruvoyl-2-diphospho-5'-guanosine. Phosphoenolpyruvate + GTP <=> Enolpyruvoyl-2-diphospho-5'-guanosine + Diphosphate (R12646, EC 2.7.7.105). Catalysed by 2-phospho-L-lactate/phosphoenolpyruvate guanylyltransferase: P9209_13175.
- Pyruvate <=> Acetyl-CoA. Pyruvate + CoA + NAD+ <=> Acetyl-CoA + CO2 + NADH + H+ (R00209, EC 1.2.1.104). Catalysed by pyruvate dehydrogenase E1 component subunit alpha: pdhA (P9209_01270); dihydrolipoyl dehydrogenase: lpdA (P9209_08940).
- Pyruvate + Succinate semialdehyde <=> 2,4-Dihydroxyhept-2-enedioate. Succinate semialdehyde + Pyruvate <=> 2,4-Dihydroxyhept-2-enedioate (R01647, EC 4.1.2.52). Catalysed by 4-hydroxy-2-oxoheptanedioate aldolase: P9209_08240, P9209_08245.
- Succinate semialdehyde <=> Succinate. Succinate semialdehyde + NAD+ + H2O <=> Succinate + NADH + H+ (R00713, EC 1.2.1.16). Catalysed by succinate-semialdehyde dehydrogenase / glutarate-semialdehyde dehydrogenase: P9209_05615, P9209_26455, P9209_29345.
- Succinate semialdehyde <=> Succinate. Succinate semialdehyde + NADP+ + H2O <=> Succinate + NADPH + H+ (R00714, EC 1.2.1.16, 1.2.1.79). Catalysed by succinate-semialdehyde dehydrogenase / glutarate-semialdehyde dehydrogenase: P9209_05615, P9209_26455, P9209_29345.
- (S)-3-Hydroxybutanoyl-CoA <=> Acetoacetyl-CoA. (S)-3-Hydroxybutanoyl-CoA + NADP+ <=> Acetoacetyl-CoA + NADPH + H+ (R01976, EC 1.1.1.157). Catalysed by 3-hydroxybutyryl-CoA dehydrogenase: P9209_06255, P9209_07305, P9209_09055, P9209_24840.
- 4-Methylcatechol <=> 3-Methyl-cis,cis-hexadienedioate. 4-Methylcatechol + Oxygen <=> 3-Methyl-cis,cis-hexadienedioate (R05299, EC 1.13.11.1). Catalysed by catechol 1,2-dioxygenase: catA.
- 3-Methyl-cis,cis-hexadienedioate <=> 3-Methylmuconolactone (R09229, EC 5.5.1.1). Catalysed by muconate cycloisomerase: P9209_24895.
- L-Glutamate <=> L-Glutamine. 2 L-Glutamate + NADP+ <=> L-Glutamine + 2-Oxoglutarate + NADPH + H+ (R00114, EC 1.4.1.13). Catalysed by glutamate synthase (NADPH) small chain: P9209_03260, P9209_17565.
- L-Glutamate <=> 2-Oxoglutarate. L-Glutamate + NAD+ + H2O <=> 2-Oxoglutarate + Ammonia + NADH + H+ (R00243, EC 1.4.1.2, 1.4.1.3). Catalysed by glutamate dehydrogenase (NAD(P)+): P9209_07195; glutamate dehydrogenase: P9209_06845.
- 2-Oxoglutarate <=> Succinyl-CoA. 2-Oxoglutarate + CoA + NAD+ <=> Succinyl-CoA + CO2 + NADH + H+ (R08549, EC 1.2.1.105). Catalysed by dihydrolipoyl dehydrogenase: lpdA.
- L-Glutamate <=> 4-Aminobutanoate. L-Glutamate <=> 4-Aminobutanoate + CO2 (R00261, EC 4.1.1.15). Catalysed by glutamate decarboxylase: P9209_03765, P9209_17390.
- 4-Aminobutanoate <=> Succinate semialdehyde. 4-Aminobutanoate + 2-Oxoglutarate <=> Succinate semialdehyde + L-Glutamate (R01648, EC 2.6.1.19). Catalysed by 4-aminobutyrate aminotransferase: P9209_14500; 4-aminobutyrate aminotransferase / (S)-3-amino-2-methylpropionate transaminase / 5-aminovalerate transaminase: gabT.
- L-Glutamate <=> L-Glutamyl-tRNA(Glu). tRNA(Glu) + L-Glutamate + ATP <=> L-Glutamyl-tRNA(Glu) + Diphosphate + AMP (R05578, EC 6.1.1.17). Catalysed by glutamyl-tRNA synthetase: gluQRS (P9209_01435), gltX (P9209_13115).
- L-Glutamyl-tRNA(Glu) <=> (S)-4-Amino-5-oxopentanoate. L-Glutamyl-tRNA(Glu) + NADPH + H+ <=> (S)-4-Amino-5-oxopentanoate + tRNA(Glu) + NADP+ (R04109, EC 1.2.1.70). Catalysed by glutamyl-tRNA reductase: P9209_09435.
- (S)-4-Amino-5-oxopentanoate <=> 5-Aminolevulinate. 5-Aminolevulinate <=> (S)-4-Amino-5-oxopentanoate (R02272, EC 5.4.3.8). Catalysed by glutamate-1-semialdehyde 2,1-aminomutase: hemL (P9209_09495), P9209_15950.
- 5-Aminolevulinate <=> Porphobilinogen. 2 5-Aminolevulinate <=> Porphobilinogen + 2 H2O (R00036, EC 4.2.1.24). Catalysed by porphobilinogen synthase: hemB (P9209_09450).
- Porphobilinogen <=> Hydroxymethylbilane. 4 Porphobilinogen + H2O <=> Hydroxymethylbilane + 4 Ammonia (R00084, EC 2.5.1.61). Catalysed by hydroxymethylbilane synthase: hemC (P9209_09440).
- Uroporphyrinogen III <=> Precorrin 2. 2 S-Adenosyl-L-methionine + Uroporphyrinogen III <=> 2 S-Adenosyl-L-homocysteine + Precorrin 2 (R03194, EC 2.1.1.107). Catalysed by uroporphyrin-III C-methyltransferase / precorrin-2 dehydrogenase / sirohydrochlorin ferrochelatase: cobA (P9209_22165).
- Precorrin 2 <=> Sirohydrochlorin. Precorrin 2 + NAD+ <=> Sirohydrochlorin + NADH + H+ (R03947, EC 1.3.1.76). Catalysed by uroporphyrin-III C-methyltransferase / precorrin-2 dehydrogenase / sirohydrochlorin ferrochelatase: cobA.
- Isocitrate <=> Glyoxylate. Isocitrate <=> Succinate + Glyoxylate (R00479, EC 4.1.3.1). Catalysed by isocitrate/methylisocitrate lyase: aceA (P9209_09050).
- 3-Phospho-D-glycerate <=> 3-Phosphonooxypyruvate. 3-Phospho-D-glycerate + NAD+ <=> 3-Phosphonooxypyruvate + NADH + H+ (R01513, EC 1.1.1.95). Catalysed by D-3-phosphoglycerate dehydrogenase / 2-oxoglutarate reductase: serA (P9209_13095).
- D-Fructose 6-phosphate <=> D-Fructose 1,6-bisphosphate. Diphosphate + D-Fructose 6-phosphate <=> Orthophosphate + D-Fructose 1,6-bisphosphate (R00764, EC 2.7.1.90). Catalysed by ATP-dependent phosphofructokinase / diphosphate-dependent phosphofructokinase: P9209_13030.
- D-Ribose 5-phosphate <=> 5-Phospho-alpha-D-ribose 1-diphosphate. ATP + D-Ribose 5-phosphate <=> AMP + 5-Phospho-alpha-D-ribose 1-diphosphate (R01049, EC 2.7.6.1). Catalysed by ribose-phosphate pyrophosphokinase: P9209_25850.
- L-Serine <=> O-Acetyl-L-serine. L-Serine + Acetyl-CoA <=> O-Acetyl-L-serine + CoA (R00586, EC 2.3.1.30). Catalysed by serine O-acetyltransferase: cysE (P9209_07405).
- Hydrogen sulfide + O-Acetyl-L-serine <=> Acetate + L-Cysteine. O-Acetyl-L-serine + Hydrogen sulfide <=> L-Cysteine + Acetate (R00897, EC 2.5.1.47). Catalysed by cysteine synthase: cysK (P9209_07400).
- 2-Phospho-D-glycerate <=> 3-Phospho-D-glycerate (R01518, EC 5.4.2.11). Catalysed by 2,3-bisphosphoglycerate-dependent phosphoglycerate mutase: P9209_09335.
- Maleylpyruvate <=> 3-Fumarylpyruvate (R03868, EC 5.2.1.4). Catalysed by maleylpyruvate isomerase: P9209_06780.
- 3-Fumarylpyruvate <=> Fumarate + Pyruvate. 3-Fumarylpyruvate + H2O <=> Fumarate + Pyruvate (R01085, EC 3.7.1.5). Catalysed by acylpyruvate hydrolase: P9209_06775.
- 3,4-Dihydroxybenzoate <=> 3-Carboxy-cis,cis-muconate. 3,4-Dihydroxybenzoate + Oxygen <=> 3-Carboxy-cis,cis-muconate (R01631, EC 1.13.11.3). Catalysed by protocatechuate 3,4-dioxygenase, alpha subunit: pcaG (P9209_01770), pcaG (P9209_11890); protocatechuate 3,4-dioxygenase, beta subunit: pcaH (P9209_01775), pcaH (P9209_11895).
- 4-Hydroxybenzoate <=> 3,4-Dihydroxybenzoate. 4-Hydroxybenzoate + Oxygen + NADPH + H+ <=> 3,4-Dihydroxybenzoate + NADP+ + H2O (R01298, EC 1.14.13.2). Catalysed by p-hydroxybenzoate 3-monooxygenase: P9209_11860.
- Formaldehyde <=> Formate. 2 Formaldehyde + H2O <=> Formate + Methanol (R00614, EC 1.2.98.1). Catalysed by formaldehyde dismutase / methanol dehydrogenase: mdo (P9209_16105).
- S-(Hydroxymethyl)glutathione <=> S-Formylglutathione. S-(Hydroxymethyl)glutathione + NAD+ <=> S-Formylglutathione + NADH + H+ (R06983, EC 1.1.1.284). Catalysed by S-(hydroxymethyl)glutathione dehydrogenase / alcohol dehydrogenase: P9209_07170, P9209_14715.
- L-Aspartate 4-semialdehyde <=> (2S,4S)-4-Hydroxy-2,3,4,5-tetrahydrodipicolinate. L-Aspartate 4-semialdehyde + Pyruvate <=> (2S,4S)-4-Hydroxy-2,3,4,5-tetrahydrodipicolinate + H2O (R10147, EC 4.3.3.7). Catalysed by 4-hydroxy-tetrahydrodipicolinate synthase: P9209_04590.
- 3-Oxopimeloyl-CoA <=> Glutaryl-CoA. 3-Oxopimeloyl-CoA + CoA <=> Glutaryl-CoA + Acetyl-CoA (R05586, EC 2.3.1.16). Catalysed by acetyl-CoA acyltransferase: P9209_28205.
- Urea <=> HCO3- + Ammonia. Urea + 2 H2O <=> HCO3- + 2 Ammonia (R13420, EC 3.5.1.5). Catalysed by urease subunit gamma: P9209_01665.

This pathway is Microbial metabolism in diverse environments - Prescottella defluvii.
KEGG pathway pdef01120
Class: Pathway map
